Tryptophan metabolism - Methanococcus maripaludis X1
KEGG pathway mmd00380
Organism: Methanococcus maripaludis X1 (Prokaryotes > Archaea > Methanobacteriota > Methanococcus)
Projected from a reference pathway through KEGG orthologs, so not all of it need apply to this organism.
Class: Metabolism > Amino acid metabolism

Reactions:
  2-Oxoadipate => Glutaryl-CoA. 2-Oxoadipate + CoA + NAD+ <=> Glutaryl-CoA + CO2 + NADH + H+ (R01933, EC 1.2.1.-). Catalysed by dihydrolipoyl dehydrogenase: GYY_07485.
  Acetoacetyl-CoA => Acetyl-CoA. 2 Acetyl-CoA <=> CoA + Acetoacetyl-CoA (R00238, EC 2.3.1.9). Catalysed by acetyl-CoA C-acetyltransferase: GYY_06890.
